Cardiolipin Biosynthesis CL(11:0/13:0/15:0/16:0) (PW185224)

Organism: Homo sapiens
Category: Metabolic

Description:
Cardiolipin (CL) is an important component of the inner mitochondrial membrane where it constitutes about 20% of the total lipid composition. It is essential for the optimal function of numerous enzymes that are involved in mitochondrial energy metabolism (Wikipedia). Cardiolipin biosynthesis occurs mainly in the mitochondria, but there also exists an alternative synthesis route for CDP-diacylglycerol that takes place in the endoplasmic reticulum. This second route may supplement this pathway. All membrane-localized enzymes are coloured dark green in the image. First, dihydroxyacetone phosphate (or glycerone phosphate) from glycolysis is used by the cytosolic enzyme glycerol-3-phosphate dehydrogenase [NAD(+)] to synthesize sn-glycerol 3-phosphate. Second, the mitochondrial outer membrane enzyme glycerol-3-phosphate acyltransferase esterifies an acyl-group to the sn-1 position of sn-glycerol 3-phosphate to form 1-acyl-sn-glycerol 3-phosphate (lysophosphatidic acid or LPA). Third, the enzyme 1-acyl-sn-glycerol-3-phosphate acyltransferase converts LPA into phosphatidic acid (PA or 1,2-diacyl-sn-glycerol 3-phosphate) by esterifying an acyl-group to the sn-2 position of the glycerol backbone. PA is then transferred to the inner mitochondrial membrane to continue cardiolipin synthesis. Fourth, magnesium-dependent phosphatidate cytidylyltransferase catalyzes the conversion of PA into CDP-diacylglycerol. Fifth, CDP-diacylglycerol--glycerol-3-phosphate 3-phosphatidyltransferase synthesizes phosphatidylglycerophosphate (PGP). Sixth, phosphatidylglycerophosphatase and protein-tyrosine phosphatase dephosphorylates PGP to form phosphatidylglycerol (PG). Last, cardiolipin synthase catalyzes the synthesis of cardiolipin by transferring a phosphatidyl group from a second CDP-diacylglycerol to PG. It requires a divalent metal cation cofactor.

Reactions among these elements:
1. Dihydroxyacetone phosphate + NADH => Glycerol 3-phosphate + NAD; catalyst: Glycerol-3-phosphate dehydrogenase [NAD(+)], cytoplasmic (GPD1)

Proteins:
Glycerol-3-phosphate dehydrogenase [NAD(+)], cytoplasmic (GPD1, P21695); 1-Acyl-sn-glycerol-3-phosphate acyltransferase epsilon (AGPAT5, Q9NUQ2); Phosphatidate cytidylyltransferase 2 (CDS2, O95674); CDP-diacylglycerol--glycerol-3-phosphate 3-phosphatidyltransferase, mitochondrial (PGS1, Q32NB8); Phosphatidylglycerophosphatase and protein-tyrosine phosphatase 1 (PTPMT1, Q8WUK0); Cardiolipin synthase (CRLS1, Q9UJA2); Glycerol-3-phosphate acyltransferase

Genes in the diagram:
GPAM

Metabolites:
CDP-DG(15:0/16:0); Coenzyme A; Cytidine monophosphate; Cytidine triphosphate; Dihydroxyacetone phosphate; Glycerol 3-phosphate; Hydrogen Ion; NAD; NADH; PG(16:0/16:0); Phosphate; Pyrophosphate; Tridecanoyl-CoA; Undecanoyl-CoA; Water

References:
PMID 16678169, PMID 21173190, PMID 22409430, PMID 18238778, PMID 16460752